blankName (saracardoso/Metabolic_Models), a genome-scale metabolic model of Homo sapiens: subsystems with one or two reactions

Fatty acid desaturation (odd-chain)
1. MAR02288, EC 1.14.19.1
   H+ + heptadecanoyl-CoA + NADPH + O2 => (10Z)-heptadecenoyl-CoA + 2 H2O + NADP+  (cytosol)
   Genes: SCD or SCD5 Closed in the default model.
2. MAR02289, EC 1.14.19.1
   H+ + heptadecanoyl-CoA + NADPH + O2 => 9-heptadecenoyl-CoA + 2 H2O + NADP+  (cytosol)
   Genes: SCD or SCD5 Closed in the default model.

Lipoic acid metabolism
1. MAR06397, EC 1.8.1.4
   H+ + lipoic acid + NADH => dihydrolipoate + NAD+  (cytosol)
   Genes: DLD Closed in the default model.

Beta oxidation of odd-chain fatty acids (peroxisomal)
1. MAR03056
   10 CoA + 10 H2O + 10 NAD+ + 10 O2 + tricosanoyl-CoA => 10 acetyl-CoA + 10 H+ + 10 H2O2 + 10 NADH + propanoyl-CoA  (peroxisome)
   Evidence: PMID 16756494 Closed in the default model.

Urea cycle
1. Carbon-Dioxide:Ammonia Ligase (ADP-Forming, Carbamate-Phosphorylating) (MAR02006), EC 6.3.4.16
   2 ATP + CO2 + H2O + NH4+ => 2 ADP + carbamoyl-phosphate + 3 H+ + Pi  (mitochondria)
   Genes: CPS1
   Evidence: PMID 15897806, 175068, 2893372, 3886433, 4347313, 7248316 Closed in the default model.
2. RE0691C (MAR02527)
   4-aminobutanal => 1-pyrroline + H2O  (cytosol)
   Evidence: PMID 10047787, 7040832 Closed in the default model.

Vitamin C metabolism
1. RE2898C (MAR03265), EC 1.1.1.188
   monodehydroascorbate => dehydroascorbic acid + H+  (cytosol)
   Evidence: PMID 11160563 Closed in the default model.

Vitamin B2 metabolism
1. FAD Diphosphatase (MAR08968)
   FAD + H2O => AMP + 2 H+ + FMN  (extracellular)
   Genes: ENPP1

CoA catabolism
1. Lysosomal Acid Phosphorylase (CoA) (MAR08978)
   H2O + CoA => Pi + dephospho-CoA  (extracellular) Closed in the default model.

Hippurate metabolism
1. Benzoyl Coenzyme A Formation (MAR10457)
   ATP + CoA + benzoate => AMP + PPi + Benzoyl Coenzyme A  (mitochondria)
   Evidence: PMID 20849615, 23342949
2. Hippurate (Benzoylglycinate) Formation (MAR10458)
   glycine + Benzoyl Coenzyme A => CoA + H+ + hippurate  (mitochondria)
   Evidence: PMID 20849615, 23342949